EMBL GEMs Clostridium dakarense FF1: Folate Metabolism
Organism: Clostridium dakarense FF1
10 reactions and 8 genes.
The model file names no subsystems; reactions are grouped by the subsystem or pathway that their identifiers have in BiGG, VMH, KEGG or MetaCyc, so a group may be only a fragment of its pathway.

1. Alkaline phosphatase  Dihydroneopterin (AKP1), EC 3.1.3.1
   2-Amino-4-hydroxy-6-(erythro-1,2,3-trihydroxypropyl)dihydropteridine triphosphate + 3 H2O => Dihydroneopterin + 2 H+ + 3 Phosphate  (cytosol)
   Genes: WP_042273708.1

2. Formimidoyltransferase cyclodeaminase reversible (FTCD), EC 4.3.1.4
   2 H+ + 5forthf c => 5,10-Methenyltetrahydrofolate + Ammonium  (cytosol)

3. Methenyltetrahydrofolate cyclohydrolase (MTHFC), EC 3.5.4.9
   H2O + 5,10-Methenyltetrahydrofolate <=> 10-Formyltetrahydrofolate + H+  (cytosol)
   Genes: WP_042276949.1 or WP_042276952.1

4. Methylenetetrahydrofolate dehydrogenase (NADP) (MTHFD), EC 1.5.1.5
   5,10-Methylenetetrahydrofolate + NADP+ <=> 5,10-Methenyltetrahydrofolate + NADPH  (cytosol)
   Genes: WP_042276949.1

5. Glycolaldehyde dehydrogenase (GCALDD), EC 1.2.1.21
   Glycolaldehyde + H2O + NAD+ => Glycolate + 2 H+ + NADH  (cytosol)

6. Formimidoyltransferase cyclodeaminase (GLUFORT), EC 4.3.1.4
   L-Glutamate + 5forthf c <=> H+ + 5,6,7,8-Tetrahydrofolate + N-Formimidoyl-L-glutamate  (cytosol)
   Genes: WP_042275798.1

7. Formate-tetrahydrofolate ligase (FTHFLi), EC 6.3.4.3
   ATP + Formate + 5,6,7,8-Tetrahydrofolate => 10-Formyltetrahydrofolate + ADP + Phosphate  (cytosol)
   Genes: WP_042276955.1

8. 2-amino-4-hydroxy-6-hydroxymethyldihydropteridine diphosphokinase (HPPK)
   ATP + 2 Amino 4 hydroxy 6 hydroxymethyl 7 8 dihydropteridine => AMP + H+ + 2 Amino 4 hydroxy 6 hydroxymethyl 7 8 dihydropteridine diphosphate  (cytosol)
   Genes: WP_042275179.1

9. Dihydropteroate synthase (FOLD3), EC 2.5.1.15
   4-Aminobenzoate + 2 Amino 4 hydroxy 6 hydroxymethyl 7 8 dihydropteridine diphosphate => Dihydropteroate + Diphosphate  (cytosol)
   Genes: WP_042275183.1

10. Methylenetetrahydrofolate dehydrogenase  NAD (MTHFD2i), EC 1.5.1.15
   5,10-Methylenetetrahydrofolate + NAD+ => 5,10-Methenyltetrahydrofolate + NADH  (cytosol)
   Genes: WP_042276285.1